A KEGG organism pathway
Organism: Helicobacter pylori Shi169 (Prokaryotes > Bacteria > Campylobacterota > Helicobacter)
Genes are placed on KEGG's reference pathway by orthology. The organism may not use every step.
Only part of this genome's gene assignments is listed here.

[Reactions]
L-Glutamate <=> Ammonia + 2-Oxoglutarate. L-Glutamate + NADP+ + H2O <=> 2-Oxoglutarate + Ammonia + NADPH + H+ (R00248, EC 1.4.1.4). Catalysed by glutamate dehydrogenase (NADP+): HPSH169_05300.
L-Glutamate => L-Glutamine. ATP + L-Glutamate + Ammonia <=> ADP + Orthophosphate + L-Glutamine (R00253, EC 6.3.1.2). Catalysed by glutamine synthetase: HPSH169_02625.
L-Glutamine => Ammonia + L-Glutamate. L-Glutamine + H2O <=> L-Glutamate + Ammonia (R00256, EC 6.3.5.5). Catalysed by carbamoyl-phosphate synthase large subunit: carB (HPSH169_04665); carbamoyl-phosphate synthase small subunit: HPSH169_06150.
L-Glutamine => Carbamoyl phosphate. 2 ATP + L-Glutamine + HCO3- + H2O <=> 2 ADP + Orthophosphate + L-Glutamate + Carbamoyl phosphate (R00575, EC 6.3.5.5). Catalysed by carbamoyl-phosphate synthase large subunit: carB; carbamoyl-phosphate synthase small subunit: HPSH169_06150.
2-Oxoglutaramate => 2-Oxoglutarate. 2-Oxoglutaramate + H2O <=> 2-Oxoglutarate + Ammonia (R00269, EC 3.5.1.3). Catalysed by omega-amidase: HPSH169_01730.
L-Glutamine => D-Glucosamine 6-phosphate. L-Glutamine + D-Fructose 6-phosphate <=> L-Glutamate + D-Glucosamine 6-phosphate (R00768, EC 2.6.1.16). Catalysed by glutamine---fructose-6-phosphate transaminase (isomerizing): HPSH169_07540.
(S)-1-Pyrroline-5-carboxylate <=> L-Glutamate. (S)-1-Pyrroline-5-carboxylate + NAD+ + 2 H2O <=> L-Glutamate + NADH + H+ (R00707, EC 1.2.1.88). Catalysed by RHH-type transcriptional regulator, proline utilization regulon repressor / proline dehydrogenase / delta 1-pyrroline-5-carboxylate dehydrogenase: HPSH169_00275.
(S)-1-Pyrroline-5-carboxylate <=> L-Glutamate. (S)-1-Pyrroline-5-carboxylate + NADP+ + 2 H2O <=> L-Glutamate + NADPH + H+ (R00708, EC 1.2.1.88). Catalysed by RHH-type transcriptional regulator, proline utilization regulon repressor / proline dehydrogenase / delta 1-pyrroline-5-carboxylate dehydrogenase: HPSH169_00275.
Pyruvate => L-Alanine. L-Alanine + NAD+ + H2O <=> Pyruvate + Ammonia + NADH + H+ (R00396, EC 1.4.1.1). Catalysed by alanine dehydrogenase: HPSH169_07605.
2-Oxosuccinamate => Oxaloacetate. 2-Oxosuccinamate + H2O <=> Oxaloacetate + Ammonia (R00348, EC 3.5.1.3). Catalysed by omega-amidase: HPSH169_01730.
L-Aspartate <=> Oxaloacetate. L-Aspartate + 2-Oxoglutarate <=> Oxaloacetate + L-Glutamate (R00355, EC 2.6.1.1). Catalysed by aspartate aminotransferase: HPSH169_03445.
L-Asparagine => L-Aspartate. L-Asparagine + H2O <=> L-Aspartate + Ammonia (R00485, EC 3.5.1.1). Catalysed by L-asparaginase: HPSH169_03700.
L-Aspartate => Fumarate. L-Aspartate <=> Fumarate + Ammonia (R00490, EC 4.3.1.1). Catalysed by aspartate ammonia-lyase: aspA (HPSH169_03330).
L-Aspartate => N6-(1,2-Dicarboxyethyl)-AMP. GTP + IMP + L-Aspartate <=> GDP + Orthophosphate + N6-(1,2-Dicarboxyethyl)-AMP (R01135, EC 6.3.4.4). Catalysed by adenylosuccinate synthase: HPSH169_01450.
N6-(1,2-Dicarboxyethyl)-AMP => Fumarate. N6-(1,2-Dicarboxyethyl)-AMP <=> Fumarate + AMP (R01083, EC 4.3.2.2). Catalysed by adenylosuccinate lyase: HPSH169_05490.
L-Aspartate => N-Carbamoyl-L-aspartate. Carbamoyl phosphate + L-Aspartate <=> Orthophosphate + N-Carbamoyl-L-aspartate (R01397, EC 2.1.3.2). Catalysed by aspartate carbamoyltransferase catalytic subunit: pyrB (HPSH169_02000).

Name of this pathway: Alanine, aspartate and glutamate metabolism - Helicobacter pylori Shi169
KEGG pathway hhq00250
Class: Metabolism > Amino acid metabolism
